One subsystem of AGORA2 Staphylococcus aureus M0455, a genome-scale metabolic model of Staphylococcus aureus M0455, version 2.01: 180 reactions and 141 genes (part 2 of 2).

reaction | equation | compartment | EC | gene rule | PMID
Glycyl-L-methionine transport via ABC system | ATP [cytosol] + Glycyl-L-methionine [extracellular space] + H2O [cytosol] → ADP [cytosol] + Glycyl-L-methionine [cytosol] + H+ [cytosol] + phosphate [cytosol] | several | - | (B964_RS05995 or B964_RS05975) or (B964_RS06005 or B964_RS05965) or (B964_RS05990 or B964_RS05970) or B964_RS13310 or (B964_RS05985 or B964_RS05980 or B964_RS15390) | -
Glycyl-L-phenylalanine transport via ABC system | ATP [cytosol] + Glycylphenylalanine [extracellular space] + H2O [cytosol] → ADP [cytosol] + Glycylphenylalanine [cytosol] + H+ [cytosol] + phosphate [cytosol] | several | - | (B964_RS05975 or B964_RS05995) or (B964_RS06005 or B964_RS05965) or (B964_RS05990 or B964_RS05970) or B964_RS13310 or (B964_RS05985 or B964_RS15390 or B964_RS05980) | -
Glycyl-L-proline transport via ABC system | ATP [cytosol] + Glycylproline [extracellular space] + H2O [cytosol] → ADP [cytosol] + Glycylproline [cytosol] + H+ [cytosol] + phosphate [cytosol] | several | - | (B964_RS05975 or B964_RS05995) or (B964_RS06005 or B964_RS05965) or (B964_RS05990 or B964_RS05970) or B964_RS13310 or (B964_RS05985 or B964_RS15390 or B964_RS05980) | -
Glycyl-L-tyrosine transport via ABC system | ATP [cytosol] + Glycyl-L-tyrosine [extracellular space] + H2O [cytosol] → ADP [cytosol] + Glycyl-L-tyrosine [cytosol] + H+ [cytosol] + phosphate [cytosol] | several | - | (B964_RS05975 or B964_RS05995) or (B964_RS05965 or B964_RS06005) or (B964_RS05970 or B964_RS05990) or B964_RS13310 or (B964_RS05985 or B964_RS15390 or B964_RS05980) | -
Glycine Reversible Transport via Proton Symport | Glycine [extracellular space] + H+ [extracellular space] ⇌ Glycine [cytosol] + H+ [cytosol] | several | - | 1224931.3.1192_7.peg or 1224931.3.1841_7.peg | -
H2O Transport via Diffusion | H2O [extracellular space] ⇌ H2O [cytosol] | several | - | - | -
h2s transport (diffusion) | Hydrogen sulfide [extracellular space] ⇌ Hydrogen sulfide [cytosol] | several | - | - | -
Heme transport via ABC system | ATP [cytosol] + H2O [cytosol] + Protoheme [extracellular space] → ADP [cytosol] + H+ [cytosol] + Protoheme [cytosol] + phosphate [cytosol] | several | 3.6.3.41 | (B964_RS14790 or B964_RS11920 or B964_RS06205) and B964_RS11915 and B964_RS11910 | -
Mercury (Hg+2) ABC transporter | ATP [cytosol] + H2O [cytosol] + Hg2+ [cytosol] → ADP [cytosol] + H+ [cytosol] + Hg2+ [extracellular space] + phosphate [cytosol] | several | - | B964_RS13740 | -
Transport of L-Histidine by Y+ Transporter | L-histidine [cytosol] ⇌ L-histidine [extracellular space] | several | - | 1224931.3.1719_16.peg | -
L-isoleucine reversible transport via proton symport | H+ [extracellular space] + L-isoleucine [extracellular space] ⇌ H+ [cytosol] + L-isoleucine [cytosol] | several | - | B964_RS08340 or B964_RS15140 or B964_RS15720 | -
Inosine Transport in via Proton Symport, Reversible | H+ [extracellular space] + Inosine [extracellular space] ⇌ H+ [cytosol] + Inosine [cytosol] | several | - | B964_RS04135 | -
Lactose transport via PEP:Pyr PTS | Lactose [extracellular space] + Phosphoenolpyruvate [cytosol] → Lactose 6-phosphate [cytosol] + Pyruvate [cytosol] | several | 2.8.3.1 | B964_RS11985 or B964_RS11990 or B964_RS11985 | -
L-leucine reversible transport via proton symport | H+ [extracellular space] + L-leucine [extracellular space] ⇌ H+ [cytosol] + L-leucine [cytosol] | several | - | B964_RS15140 or B964_RS15720 or B964_RS08340 | -
L-lysine transport out via proton antiport (cytoplasm to extracellular) | H+ [extracellular space] + L-lysine [cytosol] → H+ [cytosol] + L-lysine [extracellular space] | several | - | B964_RS05520 | -
L-Lactate Reversible Transport via Proton Symport | H+ [extracellular space] + L-lactate [extracellular space] ⇌ H+ [cytosol] + L-lactate [cytosol] | several | - | B964_RS12820 or B964_RS14765 | -
na1[c]/malate symporter | L-malate [extracellular space] + Sodium [extracellular space] ⇌ L-malate [cytosol] + Sodium [cytosol] | several | - | B964_RS14420 | -
L-malate reversible transport via proton symport | H+ [extracellular space] + L-malate [extracellular space] ⇌ H+ [cytosol] + L-malate [cytosol] | several | - | B964_RS14420 | -
maltohexaose transport via ABC system | ATP [cytosol] + H2O [cytosol] + Maltohexaose [extracellular space] → ADP [cytosol] + H+ [cytosol] + Maltohexaose [cytosol] + phosphate [cytosol] | several | - | B964_RS15285 or B964_RS15290 or B964_RS15275 or B964_RS15280 | -
Maltotriose transport via ABC system | ATP [cytosol] + H2O [cytosol] + maltotriose [extracellular space] → ADP [cytosol] + H+ [cytosol] + maltotriose [cytosol] + phosphate [cytosol] | several | 3.6.3 | B964_RS15280 and B964_RS15285 and B964_RS15275 and B964_RS15290 | -
maltose transport via ABC system | ATP [cytosol] + H2O [cytosol] + Maltose [extracellular space] → ADP [cytosol] + H+ [cytosol] + Maltose [cytosol] + phosphate [cytosol] | several | 3.6.3.19 | B964_RS15275 or B964_RS15275 or (B964_RS15280 and B964_RS15285 and B964_RS15290) | -
maltose transport via PEP:Pyr PTS | Maltose [extracellular space] + Phosphoenolpyruvate [cytosol] → Maltose 6-phosphate [cytosol] + Pyruvate [cytosol] | several | - | B964_RS06430 and B964_RS15415 and unknown gene and B964_RS15415 | -
Mannose-6-phosphate transport via phosphate antiport | D-Mannose 6-phosphate [extracellular space] + 2 phosphate [cytosol] → D-Mannose 6-phosphate [cytosol] + 2 phosphate [extracellular space] | several | - | B964_RS15315 | -
mannose transport via ABC transporter | ATP [cytosol] + H2O [cytosol] + D-Mannose [extracellular space] → ADP [cytosol] + H+ [cytosol] + D-Mannose [cytosol] + phosphate [cytosol] | several | - | - | -
D-mannose transport via PEP:Pyr PTS | D-Mannose [extracellular space] + Phosphoenolpyruvate [cytosol] → D-Mannose 6-phosphate [cytosol] + Pyruvate [cytosol] | several | - | unknown gene and B964_RS14155 and B964_RS06430 and B964_RS14155 and B964_RS14155 | -
L-methionyl-L-alanine transport via ABC system | ATP [cytosol] + H2O [cytosol] + L-methionyl-L-alanine [extracellular space] → ADP [cytosol] + H+ [cytosol] + L-methionyl-L-alanine [cytosol] + phosphate [cytosol] | several | - | (B964_RS05975 or B964_RS05995) or (B964_RS05965 or B964_RS06005) or (B964_RS05970 or B964_RS05990) or B964_RS13310 or (B964_RS05980 or B964_RS15390 or B964_RS05985) | -
D-methionine transport via ABC system | ATP [cytosol] + H2O [cytosol] + D-Methionine [extracellular space] → ADP [cytosol] + H+ [cytosol] + D-Methionine [cytosol] + phosphate [cytosol] | several | - | unknown gene and (B964_RS16365 or B964_RS05590) and (B964_RS16360 or B964_RS05585) | -
L-methionine S-oxide transport via ABC system | ATP [cytosol] + H2O [cytosol] + L-Methionine Sulfoxide [extracellular space] → ADP [cytosol] + H+ [cytosol] + L-Methionine Sulfoxide [cytosol] + phosphate [cytosol] | several | - | (B964_RS16360 or B964_RS05585) and unknown gene and (B964_RS16365 or B964_RS05590) | -
L-methionine R-oxide transport via ABC system | ATP [cytosol] + H2O [cytosol] + L-methionine-R-sulfoxide [extracellular space] → ADP [cytosol] + H+ [cytosol] + L-methionine-R-sulfoxide [cytosol] + phosphate [cytosol] | several | - | unknown gene and (B964_RS16365 or B964_RS05590) and (B964_RS16360 or B964_RS05585) | -
L-methionine transport via ABC system | ATP [cytosol] + H2O [cytosol] + L-methionine [extracellular space] → ADP [cytosol] + H+ [cytosol] + L-methionine [cytosol] + phosphate [cytosol] | several | - | 1224931.3.2079_28.peg or 1224931.3.2081_26.peg or 1224931.3.2480_23.peg or 1224931.3.2482_25.peg or 1224931.3.329_23.peg | -
L-methionine reversible transport via proton symport | H+ [extracellular space] + L-methionine [extracellular space] ⇌ H+ [cytosol] + L-methionine [cytosol] | several | - | 1224931.3.1730.peg | -
Menaquinone Secretion/ Uptake (Menaquinone 8) | Menaquinone 8 [cytosol] ⇌ Menaquinone 8 [extracellular space] | several | - | - | -
mannitol transport via PEP:Pyr PTS | D-Mannitol [extracellular space] + Phosphoenolpyruvate [cytosol] → D-Mannitol 1-phosphate [cytosol] + Pyruvate [cytosol] | several | - | unknown gene and B964_RS11780 and B964_RS11790 and B964_RS06430 and B964_RS11780 | -
manganese transport via ABC system | ATP [cytosol] + H2O [cytosol] + Mn2+ [extracellular space] → ADP [cytosol] + H+ [cytosol] + Mn2+ [cytosol] + phosphate [cytosol] | several | 3.6.3.35 | B964_RS04675 and B964_RS04680 and unknown gene and B964_RS04685 | -
manganese transport in via proton symport | H+ [extracellular space] + Mn2+ [extracellular space] → H+ [cytosol] + Mn2+ [cytosol] | several | - | B964_RS06535 | -
Menaquinone 7 secretion | Menaquinone 7 [cytosol] → Menaquinone 7 [extracellular space] | several | - | - | -
Nicotinic acid transport by proton symport reversible | H+ [cytosol] + Nicotinate [cytosol] ⇌ H+ [extracellular space] + Nicotinate [extracellular space] | several | - | - | -
sodium transport out via proton antiport | H+ [extracellular space] + Sodium [cytosol] → H+ [cytosol] + Sodium [extracellular space] | several | - | (B964_RS04665 or B964_RS13175 or B964_RS06070) or (B964_RS12490 and (B964_RS06070 or B964_RS04665 or B964_RS13175)) | -
Nicotinamide transport by proton symport reversible | H+ [cytosol] + Nicotinamide [cytosol] ⇌ H+ [extracellular space] + Nicotinamide [extracellular space] | several | - | - | -
Transport of Ammonium ion | Ammonium [extracellular space] ⇌ Ammonium [cytosol] | several | 3.2.1.18 | - | -
nickel transport via ABC system | ATP [cytosol] + H2O [cytosol] + nickel [extracellular space] → ADP [cytosol] + H+ [cytosol] + nickel [cytosol] + phosphate [cytosol] | several | 3.6.3.24 | B964_RS14435 | -
nitrate transport in via proton symport | H+ [extracellular space] + Nitrate [extracellular space] → H+ [cytosol] + Nitrate [cytosol] | several | - | B964_RS12920 | -
nitrate transport in via nitrite antiport | Nitrite [cytosol] + Nitrate [extracellular space] → Nitrite [extracellular space] + Nitrate [cytosol] | several | - | 1224931.3.1792_15.peg | -
O2 transport in via diffusion | O2 [extracellular space] → O2 [cytosol] | several | - | - | -
Lead (Pb+2) ABC transporter | ATP [cytosol] + H2O [cytosol] + Lead [cytosol] → ADP [cytosol] + H+ [cytosol] + Lead [extracellular space] + phosphate [cytosol] | several | - | B964_RS13740 | -
pimelate transport via diffusion, reversible | Pimelate [extracellular space] ⇌ Pimelate [cytosol] | several | - | - | -
phosphate transport via ABC system | ATP [cytosol] + H2O [cytosol] + phosphate [extracellular space] → ADP [cytosol] + H+ [cytosol] + 2 phosphate [cytosol] | several | 3.6.3.27 | B964_RS08245 and B964_RS08250 and B964_RS08235 and B964_RS08240 | -
PIt6b irreversible | H+ [extracellular space] + phosphate [extracellular space] → H+ [cytosol] + phosphate [cytosol] | several | - | B964_RS04840 | -
PIt7ir | 3 Sodium [extracellular space] + phosphate [extracellular space] → 3 Sodium [cytosol] + phosphate [cytosol] | several | - | B964_RS14740 | -
Pantothenate sodium symporter | Sodium [extracellular space] + (R)-Pantothenate [extracellular space] → Sodium [cytosol] + (R)-Pantothenate [cytosol] | several | - | 1224931.3.1394_1.peg | -
Diphosphate export via proton symport | H+ [cytosol] + Diphosphate [cytosol] → H+ [extracellular space] + Diphosphate [extracellular space] | several | - | B964_RS04840 | -
Transport of Proline via Pat4 | L-proline [extracellular space] ⇌ L-proline [cytosol] | several | - | B964_RS04395 | -
L proline transport in via proton symport | H+ [extracellular space] + L-proline [extracellular space] → H+ [cytosol] + L-proline [cytosol] | several | - | B964_RS04395 | -
Na+/Proline-L Symporter | Sodium [extracellular space] + L-proline [extracellular space] → Sodium [cytosol] + L-proline [cytosol] | several | - | B964_RS10955 | -
Putrescine-ABC transport | ATP [cytosol] + H2O [cytosol] + Putrescine [extracellular space] → ADP [cytosol] + H+ [cytosol] + phosphate [cytosol] + Putrescine [cytosol] | several | 3.6.3.31 | B964_RS06520 and unknown genes and B964_RS06510 and B964_RS06505 and B964_RS06515 and unknown gene | -
riboflavin transport in via proton symport reversible | H+ [extracellular space] + Riboflavin [extracellular space] ⇌ H+ [cytosol] + Riboflavin [cytosol] | several | - | B964_RS08705 | -
salicin transport via PEP:Pyr PTS | Phosphoenolpyruvate [cytosol] + Salicin [extracellular space] → Pyruvate [cytosol] + Salicin 6-phosphate [cytosol] | several | - | unknown genes and B964_RS06430 | -
D sorbitol transport via PEPPyr PTS | Phosphoenolpyruvate [cytosol] + D-glucitol [extracellular space] → Pyruvate [cytosol] + D-Sorbitol 6-phosphate [cytosol] | several | - | B964_RS06430 and unknown genes | -
L-serine reversible transport via proton symport | H+ [extracellular space] + L-serine [extracellular space] ⇌ H+ [cytosol] + L-serine [cytosol] | several | - | B964_RS13170 or B964_RS09775 | -
Siroheme transport via ABC system | ATP [cytosol] + H2O [cytosol] + Siroheme [extracellular space] → ADP [cytosol] + H+ [cytosol] + phosphate [cytosol] + Siroheme [cytosol] | several | - | - | -
sulfate transport in via proton symport | H+ [extracellular space] + sulfate [extracellular space] ⇌ H+ [cytosol] + sulfate [cytosol] | several | - | - | -
spermidine transport via ABC system | ATP [cytosol] + H2O [cytosol] + Spermidine [extracellular space] → ADP [cytosol] + H+ [cytosol] + phosphate [cytosol] + Spermidine [cytosol] | several | 3.6.3.31 | B964_RS06520 and unknown genes and B964_RS06505 and B964_RS06510 and unknown gene and B964_RS06515 | -
succinate transport via proton symport | H+ [extracellular space] + Succinate [extracellular space] ⇌ H+ [cytosol] + Succinate [cytosol] | several | - | - | -
sucrose transport via PEP:Pyr PTS | Phosphoenolpyruvate [cytosol] + Sucrose [extracellular space] → Pyruvate [cytosol] + Sucrose 6-phosphate [cytosol] | several | 2.7.1.69 | B964_RS06430 and B964_RS12875 and B964_RS12875 and unknown gene | -
Thymidine Transport in via Proton Symport Reversible | H+ [extracellular space] + Thymidine [extracellular space] ⇌ H+ [cytosol] + Thymidine [cytosol] | several | - | B964_RS04135 | -
Thymidine Transport in via Sodium Symport | Sodium [extracellular space] + Thymidine [extracellular space] → Sodium [cytosol] + Thymidine [cytosol] | several | - | B964_RS15755 | -
thiamine transport via ABC system | ATP [cytosol] + H2O [cytosol] + Thiamin [extracellular space] → ADP [cytosol] + H+ [cytosol] + phosphate [cytosol] + Thiamin [cytosol] | several | - | - | -
Thiamine Transprot (Passive - Red Blood Cell) | Thiamin [extracellular space] ⇌ Thiamin [cytosol] | several | - | - | -
Trimethylamine N-oxide transport via proton symport, reversible | H+ [extracellular space] + Trimethylamine N-oxide [extracellular space] ⇌ H+ [cytosol] + Trimethylamine N-oxide [cytosol] | several | - | - | -
Trimethylamine transport via proton symport, reversible | H+ [extracellular space] + trimethylamine [extracellular space] ⇌ H+ [cytosol] + trimethylamine [cytosol] | several | - | - | -
trehalose transport via PEP:Pyr PTS | Phosphoenolpyruvate [cytosol] + Trehalose [extracellular space] → Pyruvate [cytosol] + alpha,alpha-Trehalose 6-phosphate [cytosol] | several | 2.7.1.69 | unknown gene and B964_RS16420 and B964_RS06430 and B964_RS16420 | -
uracil transport in via proton symport | H+ [extracellular space] + uracil [extracellular space] → H+ [cytosol] + uracil [cytosol] | several | - | B964_RS07310 | -
Urea Transport via Facilitate Diffusion | Urea [extracellular space] ⇌ Urea [cytosol] | several | - | B964_RS12425 | -
Uridine Transport in via Proton Symport Reversible | H+ [extracellular space] + Uridine [extracellular space] ⇌ H+ [cytosol] + Uridine [cytosol] | several | - | B964_RS04135 | -
Uridine Transport in via Sodium Symport | Sodium [extracellular space] + Uridine [extracellular space] → Sodium [cytosol] + Uridine [cytosol] | several | - | B964_RS15755 | -
L-valine reversible transport via proton symport | H+ [extracellular space] + L-valine [extracellular space] ⇌ H+ [cytosol] + L-valine [cytosol] | several | - | B964_RS15140 or B964_RS15720 or B964_RS08340 | -
xanthine transport in via proton symport | H+ [extracellular space] + Xanthine [extracellular space] → H+ [cytosol] + Xanthine [cytosol] | several | - | 1224931.3.2431.peg | -
zinc transport via ABC system | ATP [cytosol] + H2O [cytosol] + Zinc [extracellular space] → ADP [cytosol] + H+ [cytosol] + phosphate [cytosol] + Zinc [cytosol] | several | 3.6.3.5 | unknown gene and B964_RS09050 and B964_RS09055 | -
Major Facilitator (Mfs) Tcdb:2.A.18.6.3 | L-glutamate [extracellular space] + Sodium [extracellular space] → L-glutamate [cytosol] + Sodium [cytosol] | several | - | B964_RS12710 | -
Free Diffusion | formaldehyde [extracellular space] ⇌ formaldehyde [cytosol] | several | - | - | -
Major Facilitator(MFS) TCDB:2.A.1.14.6 | Chloride [extracellular space] ⇌ Chloride [cytosol] | several | - | - | -
Adenosylcobalamin transport via ABC system | Adenosylcobalamin [extracellular space] + ATP [cytosol] + H2O [cytosol] → Adenosylcobalamin [cytosol] + ADP [cytosol] + H+ [cytosol] + phosphate [cytosol] | several | - | 1224931.3.129_55.peg or 1224931.3.1582_55.peg | -
Release of B12 by SIMPle Diffusion | Adenosylcobalamin [cytosol] → Adenosylcobalamin [extracellular space] | several | - | - | -
Cob(1)alamin transport via ABC system | ATP [cytosol] + Cob(I)alamin [extracellular space] + H2O [cytosol] → ADP [cytosol] + Cob(I)alamin [cytosol] + H+ [cytosol] + phosphate [cytosol] | several | 3.6.3.33 | - | -
Cobalamin secretion | Cob(I)alamin [cytosol] → Cob(I)alamin [extracellular space] | several | - | - | -
Copper transport via ABC system | ATP [cytosol] + Cu2+ [extracellular space] + H2O [cytosol] → ADP [cytosol] + Cu2+ [cytosol] + H+ [cytosol] + phosphate [cytosol] | several | 3.6.3.4 | B964_RS13740 | -
Copper export via ATPase | ATP [cytosol] + Cu2+ [cytosol] + H2O [cytosol] → ADP [cytosol] + Cu2+ [extracellular space] + H+ [cytosol] + phosphate [cytosol] | several | 3.6.3, 3.6.3.4 | B964_RS13740 | -
H+/K+ Gastric/Non-Gastric P-ATPase And ABC ATPase | ATP [cytosol] + H2O [cytosol] + potassium [extracellular space] → ADP [cytosol] + H+ [extracellular space] + potassium [cytosol] + phosphate [cytosol] | several | 3.6.3.10, 3.6.3.12 | B964_RS11410 or B964_RS11415 or B964_RS11405 | -
potassium transport via uniport reversible (facilitated diffusion) | potassium [extracellular space] ⇌ potassium [cytosol] | several | - | - | -
potassium proton antiporter irreversible | H+ [extracellular space] + potassium [cytosol] → H+ [cytosol] + potassium [extracellular space] | several | - | B964_RS06450 | -
ammonium transport out via K+ antiport | potassium [cytosol] + Ammonium [extracellular space] → potassium [extracellular space] + Ammonium [cytosol] | several | - | B964_RS11235 | -
magnesium transport via ABC system | ATP [cytosol] + H2O [cytosol] + magnesium [extracellular space] → ADP [cytosol] + H+ [cytosol] + magnesium [cytosol] + phosphate [cytosol] | several | 3.6.3.2 | - | -
magnesium transport in/out via permease (no H+) | magnesium [cytosol] ⇌ magnesium [extracellular space] | several | - | B964_RS12870 or B964_RS12720 | -
D-ribose transport out via ABC system | ATP [cytosol] + H2O [cytosol] + D-ribose [cytosol] → ADP [cytosol] + H+ [cytosol] + phosphate [cytosol] + D-ribose [extracellular space] | several | - | unknown genes and B964_RS15550 | -
D-ribose transport via ABC system | ATP [cytosol] + H2O [cytosol] + D-ribose [extracellular space] → ADP [cytosol] + H+ [cytosol] + phosphate [cytosol] + D-ribose [cytosol] | several | 3.6.3.17 | unknown genes and B964_RS15550 and unknown gene) or B964_RS15555 | -

Subsystem: Transport, extracellular